One subsystem of SRR9275004.asm1 (Gibbons-Lab/2021_microbiome_course_data), a genome-scale metabolic model of an organism or community that the file does not name: 23 reactions and 25 genes.
The model file names no subsystems; reactions are grouped by the subsystem or pathway that their identifiers have in BiGG, VMH, KEGG or MetaCyc, so a group may be only a fragment of its pathway.

- Ethanol + NADP+ <-> Acetaldehyde + H+ + NADPH in the cytosol. Alcohol dehydrogenase (ethanol, NADP) (EC 1.1.1.1, 1.1.1.184, 1.1.1.2, 1.1.1.21, 1.1.1.71), encoded by k141_26_160 or k141_28_133 or k141_51_5.
- D-Glycerate 2-phosphate <-> H2O + Phosphoenolpyruvate in the cytosol. Enolase (EC 4.2.1.11), encoded by k141_28_65.
- ADP + H+ + Phosphoenolpyruvate -> ATP + Pyruvate in the cytosol. Pyruvate kinase (EC 2.7.1.40), encoded by k141_28_32.
- L-Lactate + NAD+ <-> H+ + NADH + Pyruvate in the cytosol. L-lactate dehydrogenase (EC 1.1.1.27), encoded by k141_19_53 or k141_26_144 or (k141_19_53 and k141_26_144).
- CoA + NAD+ + Pyruvate -> Acetyl-CoA + CO2 + NADH in the cytosol. Pyruvate dehydrogenase (EC 1.2.1.51, 1.2.4.1, 1.8.1.4, 2.3.1.12), encoded by k141_28_116 or k141_71_108.
- D-Fructose 1,6-bisphosphate <-> Dihydroxyacetone phosphate + Glyceraldehyde 3-phosphate in the cytosol. Fructose-bisphosphate aldolase (EC 4.1.2.13), encoded by k141_33_192.
- Dihydroxyacetone phosphate <-> Glyceraldehyde 3-phosphate in the cytosol. Triose-phosphate isomerase (EC 5.3.1.1), encoded by k141_19_55 or k141_19_56.
- Glyceraldehyde 3-phosphate + NAD+ + Phosphate <-> 3-Phospho-D-glyceroyl phosphate + H+ + NADH in the cytosol. Glyceraldehyde-3-phosphate dehydrogenase (EC 1.2.1.12, 1.2.1.59), encoded by k141_26_97.
- 3-Phospho-D-glyceroyl phosphate + H+ + NADPH -> Glyceraldehyde 3-phosphate + NADP+ + Phosphate in the cytosol. Glyceraldehyde-3-phosphate dehydrogenase (NAD(P)+) (phosphorylating) (EC 1.2.1.13, 1.2.1.59), encoded by k141_26_97.
- 3-Phospho-D-glycerate + ATP <-> 3-Phospho-D-glyceroyl phosphate + ADP in the cytosol. Phosphoglycerate kinase (EC 2.7.2.3), encoded by k141_19_56.
- D-Fructose 1,6-bisphosphate + H2O -> D-Fructose 6-phosphate + Phosphate in the cytosol. Fructose-bisphosphatase (EC 3.1.3.11), encoded by k141_15_14 or k141_17_11.
- Beta D glucose 6 phosphate <-> D-Fructose 6-phosphate in the cytosol. Glucose 6 phosphate isomerase (EC 5.3.1.9), encoded by k141_51_28.
- D-Glucose 6-phosphate <-> D-Fructose 6-phosphate in the cytosol. Glucose-6-phosphate isomerase (EC 5.3.1.9), encoded by k141_51_28.
- Alpha-D-glucose 6 phosphate <-> D-Fructose 6-phosphate in the cytosol. Glucose-6-phosphateisomerase,glycosome, encoded by k141_51_28.
- D-Glucose 1-phosphate + H2O -> D-Glucose + Phosphate in the cytosol. Glucose-1-phosphatase (EC 3.1.3.10), encoded by k141_17_11 or k141_28_82.
- ATP + D-Glucose -> ADP + D-Glucose 6-phosphate + H+ in the cytosol. Hexokinase (D-glucose:ATP) (EC 2.7.1.1, 2.7.1.2), encoded by k141_15_77 or k141_71_46.
- D-Glucose 6-phosphate + H2O -> D-Glucose + Phosphate in the cytosol. Glucose-6-phosphate phosphatase (EC 3.1.3.58, 3.1.3.9), encoded by k141_15_77 or k141_28_82.
- Dihydrolipolprotein H2S2X + NAD+ -> H+ + Lipoylprotein S2X + NADH in the cytosol. Glycine-cleavage complex (EC 1.8.1.4), encoded by k141_28_116 or k141_71_108 or (k141_70_17 and k141_71_108).
- ATP + D-Glucose 1-phosphate + H+ -> ADPglucose + Diphosphate in the cytosol. Glucose-1-phosphate adenylyltransferase (EC 2.7.7.27), encoded by k141_66_71.
- ATP + Alpha D-glucose -> ADP + Alpha-D-glucose 6 phosphate + H+ in the cytosol. Glucokinase/hexokinase (glc-A), encoded by k141_71_46.
- D-Glycerate 2-phosphate <-> 3-Phospho-D-glycerate in the cytosol. Phosphoglycerate mutase (EC 5.4.2.1, 5.4.2.11, 5.4.2.12), encoded by k141_66_51 or k141_71_81.
- Glycogen C6H10O5 -> Branching glycogen in the cytosol. 1,4-alpha-glucan branching enzyme (glycogen -> bglycogen) (EC 2.4.1.18), encoded by k141_28_43.
- Branching glycogen -> Glycogen C6H10O5 in the cytosol. Glycogen debranching enzyme (bglycogen -> glycogen) (EC 2.4.1.18), encoded by k141_28_26.

Genes: k141_26_160, k141_28_133, k141_51_5, k141_28_65, k141_33_192, k141_15_14, k141_17_11, k141_28_82, k141_51_28, k141_15_77, k141_26_97, k141_28_116, k141_71_108, k141_70_17, k141_28_43, k141_28_26, k141_66_71, k141_71_46, k141_19_53, k141_26_144, k141_19_56, k141_66_51, k141_71_81, k141_28_32, k141_19_55

Subsystem: Glycolysis / Gluconeogenesis